Achromobacter xylosoxidans GCA_000186185.1 (cristalzucsd/Achromobacter_xylosoxidans): Glycerophospholipid metabolism (part 1 of 2)
Organism: Achromobacter xylosoxidans
159 reactions and 31 genes.
The model file names no subsystems; reactions are grouped by the subsystem or pathway that their identifiers have in BiGG, VMH, KEGG or MetaCyc, so a group may be only a fragment of its pathway.

1. Glycerophosphodiester phosphodiesterase (Glycerophosphocholine) (GPDDA1), EC 3.1.4.46, 3.1.4.2
   Sn-Glycero-3-phosphocholine + H2O → H+ + Glycerol 3-phosphate + Choline  (cytoplasm)
   Genes: G_EFV83599__46__1
   Rhea 16061, 16063; KEGG R01030; MetaNetX MNXR100410

2. Phosphatidylglycerol synthase (n-C18:0) (PGSA180), EC 2.7.8.5
   Glycerol 3-phosphate + CDP-1,2-dioctadecanoylglycerol → H+ + CMP + Phosphatidylglycerophosphate (dioctadecanoyl, n-C18:0)  (cytoplasm)
   Genes: G_EFV86860__46__1
   MetaNetX MNXR102595

3. Phosphatidylglycerol phosphate phosphatase (n-C18:0) (PGPP180), EC 3.1.3.27
   H2O + Phosphatidylglycerophosphate (dioctadecanoyl, n-C18:0) → Phosphate + Phosphatidylglycerol (dioctadecanoyl, n-C18:0)  (cytoplasm)
   Genes: G_EFV85734__46__1
   MetaNetX MNXR102566

4. Glycerol-3-phosphate acyltransferase (C14:1) (G3PAT141), EC 2.3.1.15
   Glycerol 3-phosphate + Cis-tetradec-7-enoyl-[acyl-carrier protein] (n-C14:1) → 1-tetradec-7-enoyl-sn-glycerol 3-phosphate + Acyl carrier protein  (cytoplasm)
   Genes: G_EFV82484__46__1
   MetaNetX MNXR99856

5. 1-tetradec-7-enoyl-sn-glycerol 3-phosphate O-acyltransferase (n-C14:1) (AGPAT141), EC 2.3.1.51
   Cis-tetradec-7-enoyl-[acyl-carrier protein] (n-C14:1) + 1-tetradec-7-enoyl-sn-glycerol 3-phosphate → 1,2-ditetradec-7-enoyl-sn-glycerol 3-phosphate + Acyl carrier protein  (cytoplasm)
   Genes: G_EFV83210__46__1 or G_EFV82935__46__1
   MetaNetX MNXR95560

6. CDP-diacylglycerol synthetase (n-C14:1) (DASYN141), EC 2.7.7.41
   H+ + 1,2-ditetradec-7-enoyl-sn-glycerol 3-phosphate + CTP → CDP-1,2-ditetradec-7-enoylglycerol + Diphosphate  (cytoplasm)
   Genes: G_EFV86507__46__1
   MetaNetX MNXR97156

7. Phosphatidylglycerol synthase (n-C14:1) (PGSA141)
   Glycerol 3-phosphate + CDP-1,2-ditetradec-7-enoylglycerol → Phosphatidylglycerophosphate (ditetradec-7-enoyl, n-C14:1) + H+ + CMP  (cytoplasm)
   Genes: G_EFV82073__46__1
   MetaNetX MNXR102591

8. Phosphatidylglycerol phosphate phosphatase (n-C14:1) (PGPP141)
   Phosphatidylglycerophosphate (ditetradec-7-enoyl, n-C14:1) + H2O → Phosphate + Phosphatidylglycerol (ditetradec-7-enoyl, n-C14:1)  (cytoplasm)
   Genes: G_EFV85734__46__1
   MetaNetX MNXR102562

9. Phosphatidylserine syntase (n-C14:1) (PSSA141)
   L-Serine + CDP-1,2-ditetradec-7-enoylglycerol → H+ + CMP + Phosphatidylserine (ditetradec-7-enoyl, n-C14:1)  (cytoplasm)
   Genes: G_EFV82696__46__1
   MetaNetX MNXR103268

10. Phosphatidylserine decarboxylase (n-C14:1) (PSD141)
   H+ + Phosphatidylserine (ditetradec-7-enoyl, n-C14:1) → Phosphatidylethanolamine (ditetradec-7-enoyl, n-C14:1) + CO2  (cytoplasm)
   Genes: G_EFV85653__46__1
   MetaNetX MNXR103231

11. Glycerol-3-phosphate acyltransferase (C18:1) (G3PAT181), EC 2.3.1.15
   Glycerol 3-phosphate + Cis-octadec-11-enoyl-[acyl-carrier protein] (n-C18:1) → 1-octadec-11-enoyl-sn-glycerol 3-phosphate + Acyl carrier protein  (cytoplasm)
   Genes: G_EFV82484__46__1
   MetaNetX MNXR99862

12. 1-octadec-7-enoyl-sn-glycerol 3-phosphate O-acyltransferase (n-C18:1) (AGPAT181), EC 2.3.1.51
   1-octadec-11-enoyl-sn-glycerol 3-phosphate + Cis-octadec-11-enoyl-[acyl-carrier protein] (n-C18:1) → 1,2-dioctadec-11-enoyl-sn-glycerol 3-phosphate + Acyl carrier protein  (cytoplasm)
   Genes: G_EFV83210__46__1 or G_EFV82935__46__1
   MetaNetX MNXR95567

13. CDP-diacylglycerol synthetase (n-C18:1) (DASYN181), EC 2.7.7.41
   H+ + 1,2-dioctadec-11-enoyl-sn-glycerol 3-phosphate + CTP → Diphosphate + CDP-1,2-dioctadec-11-enoylglycerol  (cytoplasm)
   Genes: G_EFV86507__46__1
   MetaNetX MNXR97161

14. Phosphatidylglycerol synthase (n-C18:1) (PGSA181), EC 2.7.8.5
   Glycerol 3-phosphate + CDP-1,2-dioctadec-11-enoylglycerol → H+ + CMP + Phosphatidylglycerophosphate (dioctadec-11-enoyl, n-C18:1)  (cytoplasm)
   Genes: G_EFV86860__46__1
   MetaNetX MNXR102596

15. Phosphatidylglycerol phosphate phosphatase (n-C18:1) (PGPP181), EC 3.1.3.27
   H2O + Phosphatidylglycerophosphate (dioctadec-11-enoyl, n-C18:1) → Phosphate + Phosphatidylglycerol (dioctadec-11-enoyl, n-C18:1)  (cytoplasm)
   Genes: G_EFV85734__46__1
   MetaNetX MNXR102567

16. Cyclopropane fatty acid synthase (Phosphatidylglycerol, n-C18:0) (CFAS180G), EC 2.1.1.79
   2 S-Adenosyl-L-methionine + Phosphatidylglycerol (dioctadec-11-enoyl, n-C18:1) → 2 H+ + 2 S-Adenosyl-L-homocysteine + Cyclopropane phosphatidylglycerol (dioctadec-11,12-cyclo-anoyl, n-C18:0 cyclo)  (cytoplasm)
   Genes: G_EFV86571__46__1 or G_EFV86078__46__1
   MetaNetX MNXR96655

17. Phosphatidylserine syntase (n-C18:1) (PSSA181), EC 2.7.8.8
   L-Serine + CDP-1,2-dioctadec-11-enoylglycerol → H+ + Phosphatidylserine (dioctadec-11-enoyl, n-C18:1) + CMP  (cytoplasm)
   Genes: G_EFV82696__46__1
   MetaNetX MNXR103272

18. Phosphatidylserine decarboxylase (n-C18:1) (PSD181), EC 4.1.1.65
   H+ + Phosphatidylserine (dioctadec-11-enoyl, n-C18:1) → Phosphatidylethanolamine (dioctadec-11-enoyl, n-C18:1) + CO2  (cytoplasm)
   Genes: G_EFV85653__46__1
   MetaNetX MNXR103235

19. Cyclopropane fatty acid synthase (Phosphatidylethanolamine, n-C18:0) (CFAS180E), EC 2.1.1.79
   2 S-Adenosyl-L-methionine + Phosphatidylethanolamine (dioctadec-11-enoyl, n-C18:1) → 2 H+ + 2 S-Adenosyl-L-homocysteine + Cyclopropane phosphatidylethanolamine (dioctadec-11,12-cyclo-anoyl, n-C18:0 cyclo)  (cytoplasm)
   Genes: G_EFV86571__46__1 or G_EFV86078__46__1
   MetaNetX MNXR96654

20. Glycerol-3-phosphate acyltransferase (C14:0) (G3PAT140), EC 2.3.1.15
   Glycerol 3-phosphate + Myristoyl-ACP (n-C14:0ACP) → 1-tetradecanoyl-sn-glycerol 3-phosphate + Acyl carrier protein  (cytoplasm)
   Genes: G_EFV82532__46__1
   MetaNetX MNXR99855

21. 1-tetradecanoyl-sn-glycerol 3-phosphate O-acyltransferase (n-C14:0) (AGPAT140), EC 2.3.1.51
   1-tetradecanoyl-sn-glycerol 3-phosphate + Myristoyl-ACP (n-C14:0ACP) → 1,2-ditetradecanoyl-sn-glycerol 3-phosphate + Acyl carrier protein  (cytoplasm)
   Genes: G_EFV83210__46__1 or G_EFV82935__46__1
   MetaNetX MNXR95559

22. CDP-diacylglycerol synthetase (n-C14:0) (DASYN140), EC 2.7.7.41
   H+ + CTP + 1,2-ditetradecanoyl-sn-glycerol 3-phosphate → CDP-1,2-ditetradecanoylglycerol + Diphosphate  (cytoplasm)
   Genes: G_EFV86507__46__1
   MetaNetX MNXR97155

23. Phosphatidylglycerol synthase (n-C14:0) (PGSA140)
   Glycerol 3-phosphate + CDP-1,2-ditetradecanoylglycerol → H+ + Phosphatidylglycerophosphate (ditetradecanoyl, n-C14:0) + CMP  (cytoplasm)
   Genes: G_EFV86860__46__1
   MetaNetX MNXR102590

24. Phosphatidylglycerol phosphate phosphatase (n-C14:0) (PGPP140)
   Phosphatidylglycerophosphate (ditetradecanoyl, n-C14:0) + H2O → Phosphate + Phosphatidylglycerol (ditetradecanoyl, n-C14:0)  (cytoplasm)
   Genes: G_EFV85734__46__1
   MetaNetX MNXR102561

25. Glycerol-3-phosphate acyltransferase (C16:0) (G3PAT160), EC 2.3.1.15
   Glycerol 3-phosphate + Palmitoyl-ACP (n-C16:0ACP) → 1-hexadecanoyl-sn-glycerol 3-phosphate + Acyl carrier protein  (cytoplasm)
   Genes: G_EFV82484__46__1
   MetaNetX MNXR99857

26. 1-hexadecanoyl-sn-glycerol 3-phosphate O-acyltransferase (n-C16:0) (AGPAT160), EC 2.3.1.51
   1-hexadecanoyl-sn-glycerol 3-phosphate + Palmitoyl-ACP (n-C16:0ACP) → 1,2-dihexadecanoyl-sn-glycerol 3-phosphate + Acyl carrier protein  (cytoplasm)
   Genes: G_EFV83210__46__1 or G_EFV82935__46__1
   MetaNetX MNXR95561

27. CDP-diacylglycerol synthetase (n-C16:0) (DASYN160), EC 2.7.7.41
   1,2-dihexadecanoyl-sn-glycerol 3-phosphate + H+ + CTP → Diphosphate + CDP-1,2-dihexadecanoylglycerol  (cytoplasm)
   Genes: G_EFV86507__46__1
   MetaNetX MNXR97157

28. Phosphatidylglycerol synthase (n-C16:0) (PGSA160), EC 2.7.8.5
   Glycerol 3-phosphate + CDP-1,2-dihexadecanoylglycerol → H+ + Phosphatidylglycerophosphate (dihexadecanoyl, n-C16:0) + CMP  (cytoplasm)
   Genes: G_EFV86860__46__1
   MetaNetX MNXR102592

29. Phosphatidylglycerol phosphate phosphatase (n-C16:0) (PGPP160), EC 3.1.3.27
   Phosphatidylglycerophosphate (dihexadecanoyl, n-C16:0) + H2O → Phosphate + Phosphatidylglycerol (dihexadecanoyl, n-C16:0)  (cytoplasm)
   Genes: G_EFV85734__46__1
   MetaNetX MNXR102563

30. Phosphatidylserine syntase (n-C16:0) (PSSA160), EC 2.7.8.8
   L-Serine + CDP-1,2-dihexadecanoylglycerol → H+ + Phosphatidylserine (dihexadecanoyl, n-C16:0) + CMP  (cytoplasm)
   Genes: G_EFV82696__46__1
   MetaNetX MNXR103269

31. Phosphatidylserine decarboxylase (n-C16:0) (PSD160), EC 4.1.1.65
   H+ + Phosphatidylserine (dihexadecanoyl, n-C16:0) → Phosphatidylethanolamine (dihexadecanoyl, n-C16:0) + CO2  (cytoplasm)
   Genes: G_EFV85653__46__1
   MetaNetX MNXR103232

32. Glycerol-3-phosphate acyltransferase (C16:1) (G3PAT161), EC 2.3.1.15
   Glycerol 3-phosphate + Cis-hexadec-9-enoyl-[acyl-carrier protein] (n-C16:1) → 1-hexadec-9-enoyl-sn-glycerol 3-phosphate + Acyl carrier protein  (cytoplasm)
   Genes: G_EFV82484__46__1
   MetaNetX MNXR99859

33. 1-hexadec-7-enoyl-sn-glycerol 3-phosphate O-acyltransferase (n-C16:1) (AGPAT161), EC 2.3.1.51
   Cis-hexadec-9-enoyl-[acyl-carrier protein] (n-C16:1) + 1-hexadec-9-enoyl-sn-glycerol 3-phosphate → 1,2-dihexadec-9-enoyl-sn-glycerol 3-phosphate + Acyl carrier protein  (cytoplasm)
   Genes: G_EFV83210__46__1 or G_EFV82935__46__1
   MetaNetX MNXR95564

34. CDP-diacylglycerol synthetase (n-C16:1) (DASYN161), EC 2.7.7.41
   H+ + CTP + 1,2-dihexadec-9-enoyl-sn-glycerol 3-phosphate → CDP-1,2-dihexadec-9-enoylglycerol + Diphosphate  (cytoplasm)
   Genes: G_EFV86507__46__1
   MetaNetX MNXR97159

35. Phosphatidylserine syntase (n-C16:1) (PSSA161), EC 2.7.8.8
   CDP-1,2-dihexadec-9-enoylglycerol + L-Serine → H+ + Phosphatidylserine (dihexadec-9-enoyl, n-C16:1) + CMP  (cytoplasm)
   Genes: G_EFV82696__46__1
   MetaNetX MNXR103270

36. Phosphatidylserine decarboxylase (n-C16:1) (PSD161), EC 4.1.1.65
   H+ + Phosphatidylserine (dihexadec-9-enoyl, n-C16:1) → Phosphatidylethanolamine (dihexadec-9enoyl, n-C16:1) + CO2  (cytoplasm)
   Genes: G_EFV85653__46__1
   MetaNetX MNXR103233

37. Cyclopropane fatty acid synthase (Phosphatidylethanolamine, n-C16:0) (CFAS160E), EC 2.1.1.79
   2 S-Adenosyl-L-methionine + Phosphatidylethanolamine (dihexadec-9enoyl, n-C16:1) → 2 H+ + Cyclopropane phosphatidylethanolamine (dihexadec-9,10-cyclo-anoyl, n-C16:0 cyclo) + 2 S-Adenosyl-L-homocysteine  (cytoplasm)
   Genes: G_EFV86571__46__1 or G_EFV86078__46__1
   MetaNetX MNXR96652

38. Phosphatidylglycerol synthase (n-C16:1) (PGSA161), EC 2.7.8.5
   CDP-1,2-dihexadec-9-enoylglycerol + Glycerol 3-phosphate → H+ + Phosphatidylglycerophosphate (dihexadec-9-enoyl, n-C16:1) + CMP  (cytoplasm)
   Genes: G_EFV86860__46__1
   MetaNetX MNXR102594

39. Phosphatidylglycerol phosphate phosphatase (n-C16:1) (PGPP161), EC 3.1.3.27
   Phosphatidylglycerophosphate (dihexadec-9-enoyl, n-C16:1) + H2O → Phosphatidylglycerol (dihexadec-9-enoyl, n-C16:1) + Phosphate  (cytoplasm)
   Genes: G_EFV85734__46__1
   MetaNetX MNXR102565

40. Cyclopropane fatty acid synthase (Phosphatidylglycerol, n-C16:0) (CFAS160G), EC 2.1.1.79
   Phosphatidylglycerol (dihexadec-9-enoyl, n-C16:1) + 2 S-Adenosyl-L-methionine → 2 H+ + 2 S-Adenosyl-L-homocysteine + Cyclopropane phosphatidylglycerol (dihexadec-9,10-cyclo-anoyl, n-C16:0 cyclo)  (cytoplasm)
   Genes: G_EFV86571__46__1 or G_EFV86078__46__1
   MetaNetX MNXR96653

41. Glycerol-3-phosphate acyltransferase (C12:0) (G3PAT120), EC 2.3.1.15
   Glycerol 3-phosphate + Dodecanoyl-ACP (n-C12:0ACP) → 1-dodecanoyl-sn-glycerol 3-phosphate + Acyl carrier protein  (cytoplasm)
   Genes: G_EFV82484__46__1
   MetaNetX MNXR99854

42. 1-tetradecanoyl-sn-glycerol 3-phosphate O-acyltransferase (n-C12:0) (AGPAT120), EC 2.3.1.51
   Dodecanoyl-ACP (n-C12:0ACP) + 1-dodecanoyl-sn-glycerol 3-phosphate → 1,2-didodecanoyl-sn-glycerol 3-phosphate + Acyl carrier protein  (cytoplasm)
   Genes: G_EFV83210__46__1 or G_EFV82935__46__1
   MetaNetX MNXR95558

43. CDP-diacylglycerol synthetase (n-C12:0) (DASYN120), EC 2.7.7.41
   H+ + CTP + 1,2-didodecanoyl-sn-glycerol 3-phosphate → CDP-1,2-didodecanoylglycerol + Diphosphate  (cytoplasm)
   Genes: G_EFV86507__46__1
   MetaNetX MNXR97154

44. Phosphatidylglycerol synthase (n-C12:0) (PGSA120), EC 2.7.8.5
   CDP-1,2-didodecanoylglycerol + Glycerol 3-phosphate → H+ + CMP + Phosphatidylglycerophosphate (didodecanoyl, n-C12:0)  (cytoplasm)
   Genes: G_EFV86860__46__1
   MetaNetX MNXR102589

45. Phosphatidylglycerol phosphate phosphatase (n-C14:0) (PGPP120), EC 3.1.3.27
   H2O + Phosphatidylglycerophosphate (didodecanoyl, n-C12:0) → Phosphate + Phosphatidylglycerol (didodecanoyl, n-C12:0)  (cytoplasm)
   Genes: G_EFV85734__46__1
   MetaNetX MNXR102560

46. Phosphatidylserine syntase (n-C12:0) (PSSA120), EC 2.7.8.8
   CDP-1,2-didodecanoylglycerol + L-Serine → H+ + Phosphatidylserine (didodecanoyl, n-C12:0) + CMP  (cytoplasm)
   Genes: G_EFV82696__46__1
   MetaNetX MNXR103266

47. Phosphatidylserine decarboxylase (n-C12:0) (PSD120), EC 4.1.1.65
   H+ + Phosphatidylserine (didodecanoyl, n-C12:0) → Phosphatidylethanolamine (didodecanoyl, n-C12:0) + CO2  (cytoplasm)
   Genes: G_EFV85653__46__1
   MetaNetX MNXR103229

48. Acyl-phosphate:glycerol-3-phosphate acyltransferase (C12:0) (APG3PAT120)
   Glycerol 3-phosphate + Dodecanoly-phosphate (n-C12:0) → H+ + Phosphate + 1-dodecanoyl-sn-glycerol 3-phosphate  (cytoplasm)
   Genes: G_EFV83620__46__1
   MetaNetX MNXR95869

49. Acyl-phosphate:glycerol-3-phosphate acyltransferase (C18:0) (APG3PAT180)
   Glycerol 3-phosphate + Octadecanoyl-phosphate (n-C18:0) → H+ + Phosphate + 1-octadecanoyl-sn-glycerol 3-phosphate  (cytoplasm)
   Genes: G_EFV83620__46__1
   MetaNetX MNXR95874

50. 1-octadecanoyl-sn-glycerol 3-phosphate O-acyltransferase (n-C18:0) (AGPAT180), EC 2.3.1.51
   Octadecanoyl-ACP (n-C18:0ACP) + 1-octadecanoyl-sn-glycerol 3-phosphate → 1,2-dioctadecanoyl-sn-glycerol 3-phosphate + Acyl carrier protein  (cytoplasm)
   Genes: G_EFV83210__46__1 or G_EFV82935__46__1
   MetaNetX MNXR95565

51. CDP-diacylglycerol synthetase (n-C18:0) (DASYN180), EC 2.7.7.41
   H+ + CTP + 1,2-dioctadecanoyl-sn-glycerol 3-phosphate → CDP-1,2-dioctadecanoylglycerol + Diphosphate  (cytoplasm)
   Genes: G_EFV86507__46__1
   MetaNetX MNXR97160

52. Phosphatidylserine syntase (n-C18:0) (PSSA180), EC 2.7.8.8
   L-Serine + CDP-1,2-dioctadecanoylglycerol → H+ + Phosphatidylserine (dioctadecanoyl, n-C18:0) + CMP  (cytoplasm)
   Genes: G_EFV82696__46__1
   MetaNetX MNXR103271

53. Phosphatidylserine decarboxylase (n-C18:0) (PSD180), EC 4.1.1.65
   H+ + Phosphatidylserine (dioctadecanoyl, n-C18:0) → Phosphatidylethanolamine (dioctadecanoyl, n-C18:0) + CO2  (cytoplasm)
   Genes: G_EFV85653__46__1
   MetaNetX MNXR103234

54. Acyl-phosphate:glycerol-3-phosphate acyltransferase (C16:1) (APG3PAT161)
   Glycerol 3-phosphate + Hexadecanoyl-phosphate (n-C16:1) → H+ + Phosphate + 1-hexadec-9-enoyl-sn-glycerol 3-phosphate  (cytoplasm)
   Genes: G_EFV83620__46__1
   MetaNetX MNXR95873

55. Acyl-phosphate:glycerol-3-phosphate acyltransferase (C16:0) (APG3PAT160)
   Glycerol 3-phosphate + Hexadecanoyl-phosphate (n-C16:0) → H+ + 1-hexadecanoyl-sn-glycerol 3-phosphate + Phosphate  (cytoplasm)
   Genes: G_EFV83620__46__1
   MetaNetX MNXR95872

56. Acyl-phosphate:glycerol-3-phosphate acyltransferase (C18:1) (APG3PAT181)
   Glycerol 3-phosphate + Octadecanoyl-phosphate (n-C18:1) → 1-octadec-11-enoyl-sn-glycerol 3-phosphate + H+ + Phosphate  (cytoplasm)
   Genes: G_EFV83620__46__1
   MetaNetX MNXR95875

57. Acyl-phosphate:glycerol-3-phosphate acyltransferase (C14:1) (APG3PAT141)
   Glycerol 3-phosphate + Tetradecanoyl-phosphate (n-C14:1) → H+ + Phosphate + 1-tetradec-7-enoyl-sn-glycerol 3-phosphate  (cytoplasm)
   Genes: G_EFV83620__46__1
   MetaNetX MNXR95871

58. Acyl-phosphate:glycerol-3-phosphate acyltransferase (C14:0) (APG3PAT140)
   Glycerol 3-phosphate + Tetradecanoyl-phosphate (n-C14:0) → H+ + Phosphate + 1-tetradecanoyl-sn-glycerol 3-phosphate  (cytoplasm)
   Genes: G_EFV83620__46__1
   MetaNetX MNXR95870

59. Glycerol-3-phosphate acyltransferase (C18:0) (G3PAT180), EC 2.3.1.15
   Glycerol 3-phosphate + Octadecanoyl-ACP (n-C18:0ACP) → 1-octadecanoyl-sn-glycerol 3-phosphate + Acyl carrier protein  (cytoplasm)
   Genes: G_EFV83620__46__1
   MetaNetX MNXR99860

60. Glycerophosphodiester phosphodiesterase (Glycerophosphoinositol) (GPDDA5), EC 3.1.4.44
   H2O + Sn-Glycero-3-phospho-1-inositol → H+ + Glycerol 3-phosphate + Myo-Inositol  (cytoplasm)
   Genes: G_EFV83599__46__1
   Rhea 16502, 16501; KEGG R01193; MetaNetX MNXR100414

61. Glycerophosphodiester phosphodiesterase (Glycerophosphocholine) (GPDDA1pp), EC 3.1.4.46, 3.1.4.2
   H2O + Sn-Glycero-3-phosphocholine → H+ + Choline + Glycerol 3-phosphate  (periplasm)
   Genes: G_EFV83599__46__1
   Rhea 16061, 16063; KEGG R01030; MetaNetX MNXR100410

62. Glycerophosphodiester phosphodiesterase (Glycerophosphoserine) (GPDDA3pp), EC 3.1.4.46
   H2O + Glycerophosphoserine → H+ + L-Serine + Glycerol 3-phosphate  (periplasm)
   Genes: G_EFV83599__46__1
   Rhea 29877, 29875; MetaNetX MNXR100412

63. Glycerophosphodiester phosphodiesterase (Glycerophosphoglycerol) (GPDDA4), EC 3.1.4.46
   Glycerophosphoglycerol + H2O → H+ + Glycerol 3-phosphate + Glycerol  (cytoplasm)
   Genes: G_EFV83599__46__1
   MetaNetX MNXR100413

64. Lysophospholipase L2 (2-acylglycerophosphoethanolamine, n-C18:0) (LPLIPAL2E180), EC 3.1.1.5
   H2O + 2-Acyl-sn-glycero-3-phosphoethanolamine (n-C18:0) → H+ + Octadecanoate (n-C18:0) + Sn-Glycero-3-phosphoethanolamine  (cytoplasm)
   Genes: G_EFV84924__46__1
   MetaNetX MNXR101188

65. Glycerophosphodiester phosphodiesterase (Glycerophosphoethanolamine) (GPDDA2), EC 3.1.4.46, 3.1.4.2
   Sn-Glycero-3-phosphoethanolamine + H2O → H+ + Glycerol 3-phosphate + Ethanolamine  (cytoplasm)
   Genes: G_EFV83599__46__1
   Rhea 29320, 29322; KEGG R01470; MetaNetX MNXR100411

66. 2-acyl-glycerophospho-glycerol acyltransferase (n-C18:0) (2AGPGAT180)
   Octadecanoate (n-C18:0) + 2-Acyl-sn-glycero-3-phosphoglycerol (n-C18:0) + ATP → Diphosphate + Phosphatidylglycerol (dioctadecanoyl, n-C18:0) + AMP  (cytoplasm)
   Genes: G_EFV83222__46__1
   MetaNetX MNXR94776

67. 2-acyl-glycerophospho-ethanolamine acyltransferase (n-C18:0) (2AGPEAT180), EC 2.3.1.40
   Octadecanoate (n-C18:0) + ATP + 2-Acyl-sn-glycero-3-phosphoethanolamine (n-C18:0) → Diphosphate + Phosphatidylethanolamine (dioctadecanoyl, n-C18:0) + AMP  (cytoplasm)
   Genes: G_EFV82997__46__1 or G_EFV84053__46__1 or G_EFV87153__46__1 or G_EFV86601__46__1 or G_EFV86183__46__1 or G_EFV83222__46__1
   MetaNetX MNXR94762

68. Apolipoprotein N-acyltransferase (phosphatidylethanolamine, periplasm) (ALPATE160pp)
   Applipoprotein + Phosphatidylethanolamine (dihexadecanoyl, n-C16:0) → Lipoprotein + 2-Acyl-sn-glycero-3-phosphoethanolamine (n-C16:0)  (periplasm)
   Genes: G_EFV85068__46__1
   MetaNetX MNXR95782

69. Phosphatidylglycerol phosphate phosphatase (periplasm, n-C14:0) (PGPP140pp)
   H2O + Phosphatidylglycerophosphate (ditetradecanoyl, n-C14:0) → Phosphatidylglycerol (ditetradecanoyl, n-C14:0) + Phosphate  (periplasm)
   Genes: G_EFV85734__46__1
   MetaNetX MNXR102561

70. Cardiolipin synthase (periplasmic, n-C14:0) (CLPNS140pp)
   2 Phosphatidylglycerol (ditetradecanoyl, n-C14:0) ⇌ Cardiolipin (tetratetradecanoyl, n-C14:0) + Glycerol  (periplasm)
   Genes: G_EFV87162__46__1 or G_EFV82075__46__1 or G_EFV84104__46__1
   MetaNetX MNXR96782

71. Cardiolipin synthase (periplasmic, n-C18:1) (CLPNS181pp)
   2 Phosphatidylglycerol (dioctadec-11-enoyl, n-C18:1) ⇌ Glycerol + Cardiolipin (tetraoctadec-11-enoyl, n-C18:1)  (periplasm)
   Genes: G_EFV87162__46__1 or G_EFV84104__46__1
   MetaNetX MNXR96788

72. Cardiolipin synthase (periplasmic, n-C14:1) (CLPNS141pp)
   2 Phosphatidylglycerol (ditetradec-7-enoyl, n-C14:1) ⇌ Cardiolipin (tetratetradec-7-enoyl, n-C14:1) + Glycerol  (periplasm)
   Genes: G_EFV87162__46__1 or G_EFV82075__46__1 or G_EFV84104__46__1
   MetaNetX MNXR96783

73. Cardiolipin synthase (periplasmic, n-C16:1) (CLPNS161pp)
   2 Phosphatidylglycerol (dihexadec-9-enoyl, n-C16:1) ⇌ Glycerol + Cardiolipin (tetrahexadec-9-enoyl, n-C16:1)  (periplasm)
   MetaNetX MNXR96786

74. Cardiolipin hydrolase (periplasm, n-C16:1) (CLPNH161pp)
   H2O + Cardiolipin (tetrahexadec-9-enoyl, n-C16:1) → H+ + 1,2-dihexadec-9-enoyl-sn-glycerol 3-phosphate + Phosphatidylglycerol (dihexadec-9-enoyl, n-C16:1)  (periplasm)
   MetaNetX MNXR96778

75. Cardiolipin synthase (periplasmic, n-C18:0) (CLPNS180pp)
   2 Phosphatidylglycerol (dioctadecanoyl, n-C18:0) ⇌ Glycerol + Cardiolipin (tetraoctadecanoyl, n-C18:0)  (periplasm)
   Genes: G_EFV87162__46__1
   MetaNetX MNXR96787

76. Cardiolipin synthase (periplasmic, n-C12:0) (CLPNS120pp)
   2 Phosphatidylglycerol (didodecanoyl, n-C12:0) ⇌ Cardiolipin (tetradodecanoyl, n-C12:0) + Glycerol  (periplasm)
   Genes: G_EFV87162__46__1
   MetaNetX MNXR96781

77. Cardiolipin synthase (periplasmic, n-C16:0) (CLPNS160pp)
   2 Phosphatidylglycerol (dihexadecanoyl, n-C16:0) ⇌ Glycerol + Cardiolipin (tetrahexadecanoyl, n-C16:0)  (periplasm)
   Genes: G_EFV87162__46__1
   MetaNetX MNXR96784

78. Phosphatidylglycerol phosphate phosphatase (periplasm, n-C14:1) (PGPP141pp)
   H2O + Phosphatidylglycerophosphate (ditetradec-7-enoyl, n-C14:1) → Phosphatidylglycerol (ditetradec-7-enoyl, n-C14:1) + Phosphate  (periplasm)
   Genes: G_EFV85734__46__1
   MetaNetX MNXR102562

79. Phospholipase A2 (phosphatidylglycerol, n-C14:1) (periplasm) (PLIPA2G141pp)
   H2O + Phosphatidylglycerol (ditetradec-7-enoyl, n-C14:1) → H+ + Tetradecenoate (n-C14:1) + 1-Acyl-sn-glycero-3-phosphoglycerol (n-C14:1)  (periplasm)
   Genes: G_EFV84211__46__1
   MetaNetX MNXR103005

80. Lysophospholipase L1 (2-acylglycerophosphoglycerol, n-C14:1) (periplasm) (LPLIPAL1G141pp)
   H2O + 1-Acyl-sn-glycero-3-phosphoglycerol (n-C14:1) → H+ + Tetradecenoate (n-C14:1) + Glycerophosphoglycerol  (periplasm)
   Genes: G_EFV83602__46__1
   MetaNetX MNXR101157

81. Glycerophosphodiester phosphodiesterase (Glycerophosphoglycerol) (GPDDA4pp), EC 3.1.4.46
   H2O + Glycerophosphoglycerol → H+ + Glycerol + Glycerol 3-phosphate  (periplasm)
   Genes: G_EFV83599__46__1
   MetaNetX MNXR100413